Metabolic pathways - Salmonella enterica subsp. enterica serovar Newport SL254 (part 2 of 10)
KEGG pathway see01100
Organism: Salmonella enterica subsp. enterica serovar Newport SL254 (Prokaryotes > Bacteria > Enterobacteria > Salmonella)
The steps and any description are KEGG's general ones. This genome's genes are matched to them by orthology.

Citrate cycle (TCA cycle, Krebs cycle) (module M00009, complete in this genome):
(8) Succinate <=> Fumarate. Quinone + Succinate <=> Hydroquinone + Fumarate (R02164, EC 1.3.5.1). Catalysed by succinate dehydrogenase flavoprotein subunit: sdhA (SNSL254_A0793); succinate dehydrogenase iron-sulfur subunit: SNSL254_A0794; succinate dehydrogenase cytochrome b subunit: sdhC (SNSL254_A0791); succinate dehydrogenase membrane anchor subunit: sdhD (SNSL254_A0792); succinate dehydrogenase flavoprotein subunit: frdA (SNSL254_A4704); succinate dehydrogenase iron-sulfur subunit: frdB (SNSL254_A4703); succinate dehydrogenase subunit C: frdC (SNSL254_A4702); succinate dehydrogenase subunit D: SNSL254_A4701.
(9) Fumarate <=> (S)-Malate. (S)-Malate <=> Fumarate + H2O (R01082, EC 4.2.1.2). Catalysed by fumarate hydratase D: SNSL254_A1501; fumarate hydratase, class I: SNSL254_A1577, fumB (SNSL254_A4646); fumarate hydratase subunit alpha: SNSL254_A0826; fumarate hydratase subunit beta: SNSL254_A0825; fumarate hydratase, class II: fumC (SNSL254_A1578); fumarate hydratase E: SNSL254_A3317.
(10) (S)-Malate <=> Oxaloacetate. (S)-Malate + NAD+ <=> Oxaloacetate + NADH + H+ (R00342, EC 1.1.1.37). Catalysed by malate dehydrogenase: mdh (SNSL254_A3622).

Valine/isoleucine biosynthesis, pyruvate => valine / 2-oxobutanoate => isoleucine (module M00019, complete in this genome):
(1) Pyruvate <=> (S)-2-Acetolactate. (S)-2-Acetolactate + CO2 <=> 2 Pyruvate (R00226, EC 2.2.1.6). Catalysed by acetolactate synthase I/II/III large subunit: ilvB (SNSL254_A0128), ilvB (SNSL254_A4077), ilvG (SNSL254_A4183); acetolactate synthase I/III small subunit: ilvH (SNSL254_A0129), ilvN (SNSL254_A4076); acetolactate synthase II small subunit: ilvM (SNSL254_A4184).
(2) (S)-2-Acetolactate <=> 3-Hydroxy-3-methyl-2-oxobutanoic acid (R05071, EC 1.1.1.86). Catalysed by ketol-acid reductoisomerase: SNSL254_A4191.
(3) 3-Hydroxy-3-methyl-2-oxobutanoic acid => (R)-2,3-Dihydroxy-3-methylbutanoate. (R)-2,3-Dihydroxy-3-methylbutanoate + NADP+ <=> 3-Hydroxy-3-methyl-2-oxobutanoic acid + NADPH + H+ (R04440, EC 1.1.1.86). Catalysed by ketol-acid reductoisomerase: SNSL254_A4191.
  Alternative to steps 2-3: (S)-2-Acetolactate => (R)-2,3-Dihydroxy-3-methylbutanoate. (R)-2,3-Dihydroxy-3-methylbutanoate + NADP+ <=> (S)-2-Acetolactate + NADPH + H+ (R04439, EC 1.1.1.86). Catalysed by ketol-acid reductoisomerase: SNSL254_A4191.
(4) (R)-2,3-Dihydroxy-3-methylbutanoate <=> 3-Methyl-2-oxobutanoic acid. (R)-2,3-Dihydroxy-3-methylbutanoate <=> 3-Methyl-2-oxobutanoic acid + H2O (R04441, EC 4.2.1.9). Catalysed by dihydroxy-acid dehydratase: SNSL254_A3798, ilvD (SNSL254_A4186).
(5) 3-Methyl-2-oxobutanoic acid <=> L-Valine. L-Valine + 2-Oxoglutarate <=> 3-Methyl-2-oxobutanoic acid + L-Glutamate (R01214, EC 2.6.1.42). Catalysed by branched-chain amino acid aminotransferase: ilvE (SNSL254_A4185).
(6) New starting compound: 2-Oxobutanoate <=> (S)-2-Aceto-2-hydroxybutanoate. Pyruvate + 2-Oxobutanoate <=> (S)-2-Aceto-2-hydroxybutanoate + CO2 (R08648, EC 2.2.1.6). Catalysed by acetolactate synthase I/II/III large subunit: ilvB, ilvG; acetolactate synthase I/III small subunit: ilvH, ilvN; acetolactate synthase II small subunit: ilvM.
(7) (S)-2-Aceto-2-hydroxybutanoate <=> (R)-3-Hydroxy-3-methyl-2-oxopentanoate (R05069, EC 1.1.1.86). Catalysed by ketol-acid reductoisomerase: SNSL254_A4191.
(8) (R)-3-Hydroxy-3-methyl-2-oxopentanoate => (R)-2,3-Dihydroxy-3-methylpentanoate. (R)-2,3-Dihydroxy-3-methylpentanoate + NADP+ <=> (R)-3-Hydroxy-3-methyl-2-oxopentanoate + NADPH + H+ (R05068, EC 1.1.1.86). Catalysed by ketol-acid reductoisomerase: SNSL254_A4191.
(9) (R)-2,3-Dihydroxy-3-methylpentanoate <=> (S)-3-Methyl-2-oxopentanoic acid. (R)-2,3-Dihydroxy-3-methylpentanoate <=> (S)-3-Methyl-2-oxopentanoic acid + H2O (R05070, EC 4.2.1.9). Catalysed by dihydroxy-acid dehydratase: SNSL254_A3798, ilvD.
(10) (S)-3-Methyl-2-oxopentanoic acid <=> L-Isoleucine. L-Isoleucine + 2-Oxoglutarate <=> (S)-3-Methyl-2-oxopentanoic acid + L-Glutamate (R02199, EC 2.6.1.42). Catalysed by branched-chain amino acid aminotransferase: ilvE.

Heme biosynthesis, plants and bacteria, glutamate => heme (module M00121, complete in this genome):
(1) L-Glutamate <=> L-Glutamyl-tRNA(Glu). tRNA(Glu) + L-Glutamate + ATP <=> L-Glutamyl-tRNA(Glu) + Diphosphate + AMP (R05578, EC 6.1.1.17). Catalysed by glutamyl-tRNA synthetase: gltX (SNSL254_A2607).
(2) L-Glutamyl-tRNA(Glu) <=> (S)-4-Amino-5-oxopentanoate. L-Glutamyl-tRNA(Glu) + NADPH + H+ <=> (S)-4-Amino-5-oxopentanoate + tRNA(Glu) + NADP+ (R04109, EC 1.2.1.70). Catalysed by glutamyl-tRNA reductase: hemA (SNSL254_A1908).
(3) (S)-4-Amino-5-oxopentanoate <=> 5-Aminolevulinate. 5-Aminolevulinate <=> (S)-4-Amino-5-oxopentanoate (R02272, EC 5.4.3.8). Catalysed by glutamate-1-semialdehyde 2,1-aminomutase: hemL (SNSL254_A0223).
(4) 5-Aminolevulinate <=> Porphobilinogen. 2 5-Aminolevulinate <=> Porphobilinogen + 2 H2O (R00036, EC 4.2.1.24). Catalysed by porphobilinogen synthase: hemB (SNSL254_A0412).
(5) Porphobilinogen <=> Hydroxymethylbilane. 4 Porphobilinogen + H2O <=> Hydroxymethylbilane + 4 Ammonia (R00084, EC 2.5.1.61). Catalysed by hydroxymethylbilane synthase: hemC (SNSL254_A4220).
(6) Hydroxymethylbilane <=> Uroporphyrinogen III. Hydroxymethylbilane <=> Uroporphyrinogen III + H2O (R03165, EC 4.2.1.75). Catalysed by uroporphyrinogen-III synthase: hemD (SNSL254_A4219).
(7) Uroporphyrinogen III <=> Coproporphyrinogen III. Uroporphyrinogen III <=> Coproporphyrinogen III + 4 CO2 (R03197, EC 4.1.1.37). Catalysed by uroporphyrinogen decarboxylase: hemE (SNSL254_A4500).
(8) Coproporphyrinogen III <=> Protoporphyrinogen IX. Coproporphyrinogen III + Oxygen <=> Protoporphyrinogen IX + 2 CO2 + 2 H2O (R03220, EC 1.3.3.3). Catalysed by coproporphyrinogen III oxidase: hemF (SNSL254_A2645). Alternatively: Coproporphyrinogen III + 2 S-Adenosyl-L-methionine <=> Protoporphyrinogen IX + 2 CO2 + 2 L-Methionine + 2 5'-Deoxyadenosine (R06895, EC 1.3.98.3). Catalysed by oxygen-independent coproporphyrinogen III oxidase: hemN (SNSL254_A4286).
(9) Protoporphyrinogen IX <=> Protoporphyrin. Protoporphyrinogen IX + 3 Quinone <=> Protoporphyrin + 3 Hydroquinone (R09489, EC 1.3.5.3). Catalysed by menaquinone-dependent protoporphyrinogen oxidase: hemG (SNSL254_A4266).
(10) Protoporphyrin <=> Heme. Protoporphyrin + Fe2+ <=> Heme + 2 H+ (R00310, EC 4.98.1.1). Catalysed by protoporphyrin/coproporphyrin ferrochelatase: hemH (SNSL254_A0541).

Histidine biosynthesis, PRPP => histidine (module M00026, complete in this genome):
(1) 5-Phospho-alpha-D-ribose 1-diphosphate <=> 1-(5-Phospho-D-ribosyl)-ATP. 1-(5-Phospho-D-ribosyl)-ATP + Diphosphate <=> ATP + 5-Phospho-alpha-D-ribose 1-diphosphate (R01071, EC 2.4.2.17). Catalysed by ATP phosphoribosyltransferase: hisG (SNSL254_A2250).
(2) 1-(5-Phospho-D-ribosyl)-ATP <=> Phosphoribosyl-AMP. 1-(5-Phospho-D-ribosyl)-ATP + H2O <=> Phosphoribosyl-AMP + Diphosphate (R04035, EC 3.6.1.31). Catalysed by phosphoribosyl-AMP cyclohydrolase / phosphoribosyl-ATP pyrophosphohydrolase: SNSL254_A2257.
(3) Phosphoribosyl-AMP <=> 5-(5-Phospho-D-ribosylaminoformimino)-1-(5-phosphoribosyl)-imidazole-4-carboxamide. Phosphoribosyl-AMP + H2O <=> 5-(5-Phospho-D-ribosylaminoformimino)-1-(5-phosphoribosyl)-imidazole-4-carboxamide (R04037, EC 3.5.4.19). Catalysed by phosphoribosyl-AMP cyclohydrolase / phosphoribosyl-ATP pyrophosphohydrolase: SNSL254_A2257.
(4) 5-(5-Phospho-D-ribosylaminoformimino)-1-(5-phosphoribosyl)-imidazole-4-carboxamide <=> N-(5'-Phospho-D-1'-ribulosylformimino)-5-amino-1-(5''-phospho-D-ribosyl)-4-imidazolecarboxamide (R04640, EC 5.3.1.16). Catalysed by phosphoribosylformimino-5-aminoimidazole carboxamide ribotide isomerase: hisA (SNSL254_A2255).
(5) N-(5'-Phospho-D-1'-ribulosylformimino)-5-amino-1-(5''-phospho-D-ribosyl)-4-imidazolecarboxamide <=> D-erythro-1-(Imidazol-4-yl)glycerol 3-phosphate. N-(5'-Phospho-D-1'-ribulosylformimino)-5-amino-1-(5''-phospho-D-ribosyl)-4-imidazolecarboxamide + L-Glutamine <=> D-erythro-1-(Imidazol-4-yl)glycerol 3-phosphate + 1-(5'-Phosphoribosyl)-5-amino-4-imidazolecarboxamide + L-Glutamate (R04558, EC 4.3.2.10). Catalysed by imidazole glycerol-phosphate synthase subunit HisF: hisF (SNSL254_A2256); imidazole glycerol-phosphate synthase subunit HisH: hisH (SNSL254_A2254).
(6) D-erythro-1-(Imidazol-4-yl)glycerol 3-phosphate <=> 3-(Imidazol-4-yl)-2-oxopropyl phosphate. D-erythro-1-(Imidazol-4-yl)glycerol 3-phosphate <=> 3-(Imidazol-4-yl)-2-oxopropyl phosphate + H2O (R03457, EC 4.2.1.19). Catalysed by imidazoleglycerol-phosphate dehydratase / histidinol-phosphatase: hisB (SNSL254_A2253).
(7) 3-(Imidazol-4-yl)-2-oxopropyl phosphate <=> L-Histidinol phosphate. L-Histidinol phosphate + 2-Oxoglutarate <=> 3-(Imidazol-4-yl)-2-oxopropyl phosphate + L-Glutamate (R03243, EC 2.6.1.9). Catalysed by histidinol-phosphate aminotransferase: hisC (SNSL254_A2252).
(8) L-Histidinol phosphate <=> L-Histidinol. L-Histidinol phosphate + H2O <=> L-Histidinol + Orthophosphate (R03013, EC 3.1.3.15). Catalysed by imidazoleglycerol-phosphate dehydratase / histidinol-phosphatase: hisB.
(9) L-Histidinol <=> L-Histidinal. L-Histidinol + NAD+ <=> L-Histidinal + NADH + H+ (R03012, EC 1.1.1.23). Catalysed by histidinol dehydrogenase: hisD (SNSL254_A2251).
(10) L-Histidinal <=> L-Histidine. L-Histidinal + H2O + NAD+ <=> L-Histidine + NADH + H+ (R01163, EC 1.1.1.23). Catalysed by histidinol dehydrogenase: hisD.

Glycolysis (Embden-Meyerhof pathway), glucose => pyruvate (module M00001, complete in this genome):
(1) alpha-D-Glucose <=> alpha-D-Glucose 6-phosphate. ATP + alpha-D-Glucose <=> ADP + alpha-D-Glucose 6-phosphate (R01786, EC 2.7.1.2). Catalysed by glucokinase: glk (SNSL254_A2595).
(2) alpha-D-Glucose 6-phosphate <=> D-Fructose 6-phosphate (R13199, EC 5.3.1.9). Catalysed by glucose-6-phosphate isomerase: pgi (SNSL254_A4563).
(3) D-Fructose 6-phosphate <=> D-Fructose 1,6-bisphosphate. ATP + D-Fructose 6-phosphate <=> ADP + D-Fructose 1,6-bisphosphate (R00756, EC 2.7.1.11). Catalysed by 6-phosphofructokinase 1: pfkA (SNSL254_A4391); 6-phosphofructokinase 2: pfkB (SNSL254_A1440).
(4) D-Fructose 1,6-bisphosphate <=> Glycerone phosphate + D-Glyceraldehyde 3-phosphate (R01068, EC 4.1.2.13). Catalysed by fructose-bisphosphate aldolase, class II: fbaA (SNSL254_A3308).
(5) Glycerone phosphate <=> D-Glyceraldehyde 3-phosphate. D-Glyceraldehyde 3-phosphate <=> Glycerone phosphate (R01015, EC 5.3.1.1). Catalysed by triosephosphate isomerase (TIM): tpiA (SNSL254_A4410).
(6) D-Glyceraldehyde 3-phosphate <=> 3-Phospho-D-glyceroyl phosphate. D-Glyceraldehyde 3-phosphate + Orthophosphate + NAD+ <=> 3-Phospho-D-glyceroyl phosphate + NADH + H+ (R01061, EC 1.2.1.12). Catalysed by glyceraldehyde 3-phosphate dehydrogenase (phosphorylating): gapA (SNSL254_A1401).
(7) 3-Phospho-D-glyceroyl phosphate <=> 3-Phospho-D-glycerate. ATP + 3-Phospho-D-glycerate <=> ADP + 3-Phospho-D-glyceroyl phosphate (R01512, EC 2.7.2.3). Catalysed by phosphoglycerate kinase: pgk (SNSL254_A3309).
(8) 3-Phospho-D-glycerate <=> 2-Phospho-D-glycerate. 2-Phospho-D-glycerate <=> 3-Phospho-D-glycerate (R01518, EC 5.4.2.11, 5.4.2.12). Catalysed by 2,3-bisphosphoglycerate-dependent phosphoglycerate mutase: gpmA (SNSL254_A0836); 2,3-bisphosphoglycerate-independent phosphoglycerate mutase: gpmI (SNSL254_A3984); 2,3-bisphosphoglycerate-dependent phosphoglycerate mutase: SNSL254_A4943.
(9) 2-Phospho-D-glycerate <=> Phosphoenolpyruvate. 2-Phospho-D-glycerate <=> Phosphoenolpyruvate + H2O (R00658, EC 4.2.1.11). Catalysed by enolase 1/2/3: eno (SNSL254_A3168).
(10) Phosphoenolpyruvate <=> Pyruvate. ATP + Pyruvate <=> ADP + Phosphoenolpyruvate (R00200, EC 2.7.1.40). Catalysed by pyruvate kinase: pykF (SNSL254_A1491), pykA (SNSL254_A2047).

Lysine biosynthesis, succinyl-DAP pathway, aspartate => lysine (module M00016, complete in this genome):
(1) L-Aspartate <=> 4-Phospho-L-aspartate. ATP + L-Aspartate <=> ADP + 4-Phospho-L-aspartate (R00480, EC 2.7.2.4). Catalysed by aspartate kinase: lysC (SNSL254_A4562); bifunctional aspartokinase / homoserine dehydrogenase 1: thrA (SNSL254_A0002); bifunctional aspartokinase / homoserine dehydrogenase 2: metL (SNSL254_A4432).
(2) 4-Phospho-L-aspartate <=> L-Aspartate 4-semialdehyde. L-Aspartate 4-semialdehyde + Orthophosphate + NADP+ <=> 4-Phospho-L-aspartate + NADPH + H+ (R02291, EC 1.2.1.11). Catalysed by aspartate-semialdehyde dehydrogenase: asd (SNSL254_A3806).
(3) L-Aspartate 4-semialdehyde <=> (2S,4S)-4-Hydroxy-2,3,4,5-tetrahydrodipicolinate. L-Aspartate 4-semialdehyde + Pyruvate <=> (2S,4S)-4-Hydroxy-2,3,4,5-tetrahydrodipicolinate + H2O (R10147, EC 4.3.3.7). Catalysed by 4-hydroxy-tetrahydrodipicolinate synthase: dapA (SNSL254_A2682).
(4) (2S,4S)-4-Hydroxy-2,3,4,5-tetrahydrodipicolinate <=> 2,3,4,5-Tetrahydrodipicolinate. 2,3,4,5-Tetrahydrodipicolinate + NAD+ + H2O <=> (2S,4S)-4-Hydroxy-2,3,4,5-tetrahydrodipicolinate + NADH + H+ (R04198, EC 1.17.1.8). Catalysed by 4-hydroxy-tetrahydrodipicolinate reductase: dapB (SNSL254_A0069). Alternatively: 2,3,4,5-Tetrahydrodipicolinate + NADP+ + H2O <=> (2S,4S)-4-Hydroxy-2,3,4,5-tetrahydrodipicolinate + NADPH + H+ (R04199, EC 1.17.1.8). Catalysed by 4-hydroxy-tetrahydrodipicolinate reductase: dapB.
(5) 2,3,4,5-Tetrahydrodipicolinate <=> N-Succinyl-2-L-amino-6-oxoheptanedioate. Succinyl-CoA + 2,3,4,5-Tetrahydrodipicolinate + H2O <=> CoA + N-Succinyl-2-L-amino-6-oxoheptanedioate (R04365, EC 2.3.1.117). Catalysed by 2,3,4,5-tetrahydropyridine-2,6-dicarboxylate N-succinyltransferase: dapD (SNSL254_A0234).
(6) N-Succinyl-2-L-amino-6-oxoheptanedioate <=> N-Succinyl-LL-2,6-diaminoheptanedioate. N-Succinyl-LL-2,6-diaminoheptanedioate + 2-Oxoglutarate <=> N-Succinyl-2-L-amino-6-oxoheptanedioate + L-Glutamate (R04475, EC 2.6.1.17). Catalysed by acetylornithine/N-succinyldiaminopimelate aminotransferase: SNSL254_A3739.
(7) N-Succinyl-LL-2,6-diaminoheptanedioate <=> LL-2,6-Diaminoheptanedioate. N-Succinyl-LL-2,6-diaminoheptanedioate + H2O <=> Succinate + LL-2,6-Diaminoheptanedioate (R02734, EC 3.5.1.18). Catalysed by succinyl-diaminopimelate desuccinylase: dapE (SNSL254_A2676).
(8) LL-2,6-Diaminoheptanedioate <=> meso-2,6-Diaminoheptanedioate (R02735, EC 5.1.1.7). Catalysed by diaminopimelate epimerase: dapF (SNSL254_A4227).
(9) meso-2,6-Diaminoheptanedioate <=> L-Lysine. meso-2,6-Diaminoheptanedioate <=> L-Lysine + CO2 (R00451, EC 4.1.1.20). Catalysed by diaminopimelate decarboxylase: lysA (SNSL254_A3244).

Methionine biosynthesis, aspartate => homoserine => methionine (module M00017, complete in this genome):
(1) L-Aspartate <=> 4-Phospho-L-aspartate. Reaction R00480 (lysC, thrA, metL), as in step 1 of module M00016.
(2) 4-Phospho-L-aspartate <=> L-Aspartate 4-semialdehyde. Reaction R02291 (asd), as in step 2 of module M00016.
(3) L-Aspartate 4-semialdehyde <=> L-Homoserine. L-Homoserine + NAD+ <=> L-Aspartate 4-semialdehyde + NADH + H+ (R01773, EC 1.1.1.3). Catalysed by bifunctional aspartokinase / homoserine dehydrogenase 1: thrA; bifunctional aspartokinase / homoserine dehydrogenase 2: metL. Alternatively: L-Homoserine + NADP+ <=> L-Aspartate 4-semialdehyde + NADPH + H+ (R01775, EC 1.1.1.3). Catalysed by bifunctional aspartokinase / homoserine dehydrogenase 1: thrA; bifunctional aspartokinase / homoserine dehydrogenase 2: metL.
(4) L-Homoserine <=> O-Succinyl-L-homoserine. Succinyl-CoA + L-Homoserine <=> CoA + O-Succinyl-L-homoserine (R01777, EC 2.3.1.46). Catalysed by homoserine O-succinyltransferase/O-acetyltransferase: metA (SNSL254_A4518).
(5) O-Succinyl-L-homoserine <=> L-Cystathionine. O-Succinyl-L-homoserine + L-Cysteine <=> L-Cystathionine + Succinate (R03260, EC 2.5.1.48). Catalysed by cystathionine gamma-synthase: metB (SNSL254_A4431).
(6) From the product of step 3: L-Homoserine <=> O-Phospho-L-homoserine. ATP + L-Homoserine <=> ADP + O-Phospho-L-homoserine (R01771, EC 2.7.1.39). Catalysed by homoserine kinase: thrB (SNSL254_A0003).
(7) O-Phospho-L-homoserine <=> L-Cystathionine. Reaction R13363. No gene is listed for this step.
(8) L-Cystathionine <=> L-Homocysteine. L-Cystathionine + H2O <=> L-Homocysteine + Ammonia + Pyruvate (R01286, EC 4.4.1.13). Catalysed by cysteine-S-conjugate beta-lyase: metC (SNSL254_A3415); cysteine-S-conjugate beta-lyase: SNSL254_A1671.
(9) L-Homocysteine <=> L-Methionine. 5-Methyltetrahydrofolate + L-Homocysteine <=> Tetrahydrofolate + L-Methionine (R00946, EC 2.1.1.13). Catalysed by 5-methyltetrahydrofolate--homocysteine methyltransferase: metH (SNSL254_A4526). Alternatively: 5-Methyltetrahydropteroyltri-L-glutamate + L-Homocysteine <=> Tetrahydropteroyltri-L-glutamate + L-Methionine (R04405, EC 2.1.1.14). Catalysed by 5-methyltetrahydropteroyltriglutamate--homocysteine methyltransferase: metE (SNSL254_A4244).

Cobalamin biosynthesis, cobyrinate a,c-diamide => cobalamin (module M00122, complete in this genome):
(1) Cob(II)yrinate a,c diamide <=> Adenosyl cobyrinate a,c diamide. 2 ATP + 2 Cob(II)yrinate a,c diamide + [Reduced NADPH---hemoprotein reductase] <=> 2 Triphosphate + 2 Adenosyl cobyrinate a,c diamide + [Oxidized NADPH---hemoprotein reductase] (R12184, EC 2.5.1.17). Catalysed by cob(I)alamin adenosyltransferase: cobO (SNSL254_A1845).
(2) Adenosyl cobyrinate a,c diamide <=> Adenosyl cobyrinate hexaamide. Adenosyl cobyrinate a,c diamide + 4 L-Glutamine + 4 ATP + 4 H2O <=> Adenosyl cobyrinate hexaamide + 4 L-Glutamate + 4 Orthophosphate + 4 ADP (R05225, EC 6.3.5.10). Catalysed by adenosylcobyric acid synthase: cobQ (SNSL254_A2195).
(3) Adenosyl cobyrinate hexaamide <=> Adenosyl cobinamide. ATP + Adenosyl cobyrinate hexaamide + (R)-1-Aminopropan-2-ol <=> ADP + Orthophosphate + Adenosyl cobinamide (R07302, EC 6.3.1.10). Catalysed by adenosylcobinamide-phosphate synthase: cobD (SNSL254_A2210).
(4) Adenosyl cobinamide <=> Adenosyl cobinamide phosphate. Adenosyl cobinamide + ATP <=> Adenosyl cobinamide phosphate + ADP (R05221, EC 2.7.1.156). Catalysed by adenosylcobinamide kinase / adenosylcobinamide-phosphate guanylyltransferase: SNSL254_A2194. Alternatively: Adenosyl cobinamide + GTP <=> Adenosyl cobinamide phosphate + GDP (R06558, EC 2.7.1.156). Catalysed by adenosylcobinamide kinase / adenosylcobinamide-phosphate guanylyltransferase: SNSL254_A2194.
  Alternative to steps 3-4: Adenosyl cobyrinate hexaamide <=> Adenosyl cobinamide phosphate. Adenosyl cobyrinate hexaamide + D-1-Aminopropan-2-ol O-phosphate + ATP <=> Adenosyl cobinamide phosphate + ADP + Orthophosphate (R06529, EC 6.3.1.10). Catalysed by adenosylcobinamide-phosphate synthase: cobD.
(5) Adenosyl cobinamide phosphate <=> Adenosine-GDP-cobinamide. Adenosyl cobinamide phosphate + GTP <=> Adenosine-GDP-cobinamide + Diphosphate (R05222, EC 2.7.7.62). Catalysed by adenosylcobinamide kinase / adenosylcobinamide-phosphate guanylyltransferase: SNSL254_A2194.
(6) New starting compound: Dimethylbenzimidazole <=> N1-(5-Phospho-alpha-D-ribosyl)-5,6-dimethylbenzimidazole. Nicotinate D-ribonucleotide + Dimethylbenzimidazole <=> Nicotinate + N1-(5-Phospho-alpha-D-ribosyl)-5,6-dimethylbenzimidazole + H+ (R04148, EC 2.4.2.21). Catalysed by nicotinate-nucleotide--dimethylbenzimidazole phosphoribosyltransferase: cobT (SNSL254_A2192).
(7) N1-(5-Phospho-alpha-D-ribosyl)-5,6-dimethylbenzimidazole <=> alpha-Ribazole. N1-(5-Phospho-alpha-D-ribosyl)-5,6-dimethylbenzimidazole + H2O <=> alpha-Ribazole + Orthophosphate (R04594, EC 3.1.3.73). Catalysed by alpha-ribazole phosphatase: cobC (SNSL254_A0700).
(8) Adenosine-GDP-cobinamide + alpha-Ribazole <=> Cobamide coenzyme. Cobamide coenzyme + GMP <=> Adenosine-GDP-cobinamide + alpha-Ribazole (R05223, EC 2.7.8.26). Catalysed by adenosylcobinamide-GDP ribazoletransferase: cobS (SNSL254_A2193).

Pimeloyl-ACP biosynthesis, BioC-BioH pathway, malonyl-ACP => pimeloyl-ACP (module M00572, complete in this genome):
(1) Malonyl-[acyl-carrier protein] <=> Malonyl-[acp] methyl ester. S-Adenosyl-L-methionine + Malonyl-[acyl-carrier protein] <=> S-Adenosyl-L-homocysteine + Malonyl-[acp] methyl ester (R09543, EC 2.1.1.197). Catalysed by malonyl-CoA O-methyltransferase: bioC (SNSL254_A0860).
(2) Malonyl-[acp] methyl ester <=> 3-Ketoglutaryl-[acp] methyl ester. Malonyl-[acp] methyl ester + Malonyl-[acyl-carrier protein] <=> 3-Ketoglutaryl-[acp] methyl ester + CO2 + Acyl-carrier protein (R10115, EC 2.3.1.179, 2.3.1.41). Catalysed by 3-oxoacyl-[acyl-carrier-protein] synthase I: SNSL254_A2567; 3-oxoacyl-[acyl-carrier-protein] synthase II: fabF.
(3) 3-Ketoglutaryl-[acp] methyl ester <=> 3-Hydroxyglutaryl-[acp] methyl ester. 3-Ketoglutaryl-[acp] methyl ester + NADPH + H+ <=> 3-Hydroxyglutaryl-[acp] methyl ester + NADP+ (R10116, EC 1.1.1.100). Catalysed by 3-oxoacyl-[acyl-carrier protein] reductase: fabG.
(4) 3-Hydroxyglutaryl-[acp] methyl ester <=> Enoylglutaryl-[acp] methyl ester. 3-Hydroxyglutaryl-[acp] methyl ester <=> Enoylglutaryl-[acp] methyl ester + H2O (R10117, EC 4.2.1.59). Catalysed by 3-hydroxyacyl-[acyl-carrier-protein] dehydratase: fabZ.
(5) Enoylglutaryl-[acp] methyl ester <=> Glutaryl-[acp] methyl ester. Enoylglutaryl-[acp] methyl ester + NADPH + H+ <=> Glutaryl-[acp] methyl ester + NADP+ (R10118, EC 1.3.1.10). Catalysed by enoyl-[acyl-carrier protein] reductase I: fabI.
(6) Glutaryl-[acp] methyl ester <=> 3-Ketopimeloyl-[acp] methyl ester. Glutaryl-[acp] methyl ester + Malonyl-[acyl-carrier protein] <=> 3-Ketopimeloyl-[acp] methyl ester + CO2 + Acyl-carrier protein (R10119, EC 2.3.1.179, 2.3.1.41). Catalysed by 3-oxoacyl-[acyl-carrier-protein] synthase I: SNSL254_A2567; 3-oxoacyl-[acyl-carrier-protein] synthase II: fabF.
(7) 3-Ketopimeloyl-[acp] methyl ester <=> 3-Hydroxypimeloyl-[acp] methyl ester. 3-Ketopimeloyl-[acp] methyl ester + NADPH + H+ <=> 3-Hydroxypimeloyl-[acp] methyl ester + NADP+ (R10120, EC 1.1.1.100). Catalysed by 3-oxoacyl-[acyl-carrier protein] reductase: fabG.
(8) 3-Hydroxypimeloyl-[acp] methyl ester <=> Enoylpimeloyl-[acp] methyl ester. 3-Hydroxypimeloyl-[acp] methyl ester <=> Enoylpimeloyl-[acp] methyl ester + H2O (R10121, EC 4.2.1.59). Catalysed by 3-hydroxyacyl-[acyl-carrier-protein] dehydratase: fabZ.
(9) Enoylpimeloyl-[acp] methyl ester <=> Pimeloyl-[acyl-carrier protein] methyl ester. Enoylpimeloyl-[acp] methyl ester + NADPH + H+ <=> Pimeloyl-[acyl-carrier protein] methyl ester + NADP+ (R10122, EC 1.3.1.10). Catalysed by enoyl-[acyl-carrier protein] reductase I: fabI.
(10) Pimeloyl-[acyl-carrier protein] methyl ester <=> Pimeloyl-[acyl-carrier protein]. Pimeloyl-[acyl-carrier protein] methyl ester + H2O <=> Pimeloyl-[acyl-carrier protein] + Methanol (R09725, EC 3.1.1.85). Catalysed by pimeloyl-[acyl-carrier protein] methyl ester esterase: SNSL254_A3783.

Riboflavin biosynthesis, plants and bacteria, GTP => riboflavin/FMN/FAD (module M00125, complete in this genome):
(1) GTP <=> 2,5-Diamino-6-(5-phospho-D-ribosylamino)pyrimidin-4(3H)-one. GTP + 4 H2O <=> Formate + 2,5-Diamino-6-(5-phospho-D-ribosylamino)pyrimidin-4(3H)-one + 2 Orthophosphate (R00425, EC 3.5.4.25). Catalysed by GTP cyclohydrolase II: ribA (SNSL254_A1835).
(2) 2,5-Diamino-6-(5-phospho-D-ribosylamino)pyrimidin-4(3H)-one <=> 5-Amino-6-(5'-phosphoribosylamino)uracil. 2,5-Diamino-6-(5-phospho-D-ribosylamino)pyrimidin-4(3H)-one + H2O <=> 5-Amino-6-(5'-phosphoribosylamino)uracil + Ammonia (R03459, EC 3.5.4.26). Catalysed by diaminohydroxyphosphoribosylaminopyrimidine deaminase / 5-amino-6-(5-phosphoribosylamino)uracil reductase: ribD (SNSL254_A0463).
(3) 5-Amino-6-(5'-phosphoribosylamino)uracil <=> 5-Amino-6-(5'-phospho-D-ribitylamino)uracil. 5-Amino-6-(5'-phospho-D-ribitylamino)uracil + NADP+ <=> 5-Amino-6-(5'-phosphoribosylamino)uracil + NADPH + H+ (R03458, EC 1.1.1.193). Catalysed by diaminohydroxyphosphoribosylaminopyrimidine deaminase / 5-amino-6-(5-phosphoribosylamino)uracil reductase: ribD.
(4) 5-Amino-6-(5'-phospho-D-ribitylamino)uracil <=> 5-Amino-6-(1-D-ribitylamino)uracil. 5-Amino-6-(5'-phospho-D-ribitylamino)uracil + H2O <=> 5-Amino-6-(1-D-ribitylamino)uracil + Orthophosphate (R07280, EC 3.1.3.104). Catalysed by FMN hydrolase / 5-amino-6-(5-phospho-D-ribitylamino)uracil phosphatase: SNSL254_A0939; FMN hydrolase / 5-amino-6-(5-phospho-D-ribitylamino)uracil phosphatase: SNSL254_A4230.
(5) New starting compound: D-Ribulose 5-phosphate <=> L-3,4-Dihydroxybutan-2-one 4-phosphate. D-Ribulose 5-phosphate <=> L-3,4-Dihydroxybutan-2-one 4-phosphate + Formate (R07281, EC 4.1.99.12). Catalysed by 3,4-dihydroxy 2-butanone 4-phosphate synthase: ribB (SNSL254_A3453).
(6) 5-Amino-6-(1-D-ribitylamino)uracil + L-3,4-Dihydroxybutan-2-one 4-phosphate <=> 6,7-Dimethyl-8-(D-ribityl)lumazine. 5-Amino-6-(1-D-ribitylamino)uracil + L-3,4-Dihydroxybutan-2-one 4-phosphate <=> 6,7-Dimethyl-8-(D-ribityl)lumazine + 2 H2O + Orthophosphate (R04457, EC 2.5.1.78). Catalysed by 6,7-dimethyl-8-ribityllumazine synthase: ribH (SNSL254_A0464).
(7) 6,7-Dimethyl-8-(D-ribityl)lumazine <=> Riboflavin. 2 6,7-Dimethyl-8-(D-ribityl)lumazine <=> Riboflavin + 5-Amino-6-(1-D-ribitylamino)uracil (R00066, EC 2.5.1.9). Catalysed by riboflavin synthase: ribE (SNSL254_A1536).
(8) Riboflavin <=> FMN. ATP + Riboflavin <=> ADP + FMN (R00549, EC 2.7.1.26). Catalysed by riboflavin kinase / FMN adenylyltransferase: ribF (SNSL254_A0049).
(9) FMN <=> FAD. ATP + FMN <=> Diphosphate + FAD (R00161, EC 2.7.7.2). Catalysed by riboflavin kinase / FMN adenylyltransferase: ribF.

KDO2-lipid A biosynthesis, Raetz pathway, LpxL-LpxM type (module M00060, complete in this genome):
(1) UDP-N-acetyl-alpha-D-glucosamine <=> UDP-3-O-(3-hydroxytetradecanoyl)-N-acetylglucosamine. (3R)-3-Hydroxytetradecanoyl-[acyl-carrier protein] + UDP-N-acetyl-alpha-D-glucosamine <=> Acyl-carrier protein + UDP-3-O-(3-hydroxytetradecanoyl)-N-acetylglucosamine (R04567, EC 2.3.1.129). Catalysed by UDP-N-acetylglucosamine acyltransferase: lpxA (SNSL254_A0250).
(2) UDP-3-O-(3-hydroxytetradecanoyl)-N-acetylglucosamine <=> UDP-3-O-(3-hydroxytetradecanoyl)-D-glucosamine. UDP-3-O-(3-hydroxytetradecanoyl)-N-acetylglucosamine + H2O <=> UDP-3-O-(3-hydroxytetradecanoyl)-D-glucosamine + Acetate (R04587, EC 3.5.1.108). Catalysed by UDP-3-O-[3-hydroxymyristoyl] N-acetylglucosamine deacetylase: lpxC (SNSL254_A0146).
(3) UDP-3-O-(3-hydroxytetradecanoyl)-D-glucosamine <=> UDP-2,3-bis(3-hydroxytetradecanoyl)glucosamine. UDP-3-O-(3-hydroxytetradecanoyl)-D-glucosamine + (3R)-3-Hydroxytetradecanoyl-[acyl-carrier protein] <=> UDP-2,3-bis(3-hydroxytetradecanoyl)glucosamine + Acyl-carrier protein (R04550, EC 2.3.1.191). Catalysed by UDP-3-O-[3-hydroxymyristoyl] glucosamine N-acyltransferase: lpxD (SNSL254_A0248).
(4) UDP-2,3-bis(3-hydroxytetradecanoyl)glucosamine <=> Lipid X. UDP-2,3-bis(3-hydroxytetradecanoyl)glucosamine + H2O <=> UMP + Lipid X (R04549, EC 3.6.1.54). Catalysed by UDP-2,3-diacylglucosamine hydrolase: lpxH (SNSL254_A0588).
(5) UDP-2,3-bis(3-hydroxytetradecanoyl)glucosamine + Lipid X <=> Lipid A disaccharide. UDP-2,3-bis(3-hydroxytetradecanoyl)glucosamine + Lipid X <=> UDP + Lipid A disaccharide (R04606, EC 2.4.1.182). Catalysed by lipid-A-disaccharide synthase: lpxB (SNSL254_A0251).
(6) Lipid A disaccharide <=> 2,3,2'3'-Tetrakis(3-hydroxytetradecanoyl)-D-glucosaminyl-1,6-beta-D-glucosamine 1,4'-bisphosphate. ATP + Lipid A disaccharide <=> ADP + 2,3,2'3'-Tetrakis(3-hydroxytetradecanoyl)-D-glucosaminyl-1,6-beta-D-glucosamine 1,4'-bisphosphate (R04657, EC 2.7.1.130). Catalysed by tetraacyldisaccharide 4'-kinase: lpxK (SNSL254_A1018).
(7) 2,3,2'3'-Tetrakis(3-hydroxytetradecanoyl)-D-glucosaminyl-1,6-beta-D-glucosamine 1,4'-bisphosphate <=> 3-Deoxy-D-manno-octulosonyl-lipid IV(A). 2,3,2'3'-Tetrakis(3-hydroxytetradecanoyl)-D-glucosaminyl-1,6-beta-D-glucosamine 1,4'-bisphosphate + CMP-3-deoxy-D-manno-octulosonate <=> 3-Deoxy-D-manno-octulosonyl-lipid IV(A) + CMP (R04658, EC 2.4.99.12). Catalysed by 3-deoxy-D-manno-octulosonic-acid transferase: waaA (SNSL254_A4004).
(8) 3-Deoxy-D-manno-octulosonyl-lipid IV(A) <=> KDO2-lipid IVA. 3-Deoxy-D-manno-octulosonyl-lipid IV(A) + CMP-3-deoxy-D-manno-octulosonate <=> KDO2-lipid IVA + CMP (R05074, EC 2.4.99.13). Catalysed by 3-deoxy-D-manno-octulosonic-acid transferase: waaA.
(9) KDO2-lipid IVA <=> Lauroyl-KDO2-lipid IV(A). Reaction R05146. No gene is listed for this step.
(10) Lauroyl-KDO2-lipid IV(A) <=> KDO2-lipid A. Tetradecanoyl-[acp] + Lauroyl-KDO2-lipid IV(A) <=> KDO2-lipid A + Acyl-carrier protein (R05075, EC 2.3.1.243). Catalysed by lauroyl-Kdo2-lipid IVA myristoyltransferase: msbB (SNSL254_A2048).
